Metabolic pathways - Capnocytophaga endodontalis (part 4 of 4)
KEGG pathway capn01100
Organism: Capnocytophaga endodontalis (Prokaryotes > Bacteria > Bacteroidota > Capnocytophaga)
The steps and any description are KEGG's general ones. This genome's genes are matched to them by orthology.
Only part of this genome's gene assignments is listed here.

Further reactions:
1-(5'-Phosphoribosyl)-5-amino-4-imidazolecarboxamide <=> 5-Amino-4-imidazolecarboxyamide. 1-(5'-Phosphoribosyl)-5-amino-4-imidazolecarboxamide + Diphosphate <=> 5-Amino-4-imidazolecarboxyamide + 5-Phospho-alpha-D-ribose 1-diphosphate (R04378, EC 2.4.2.7). Catalysed by adenine phosphoribosyltransferase: CBG49_12820.
Hypoxanthine <=> Deoxyinosine. Deoxyinosine + Orthophosphate <=> Hypoxanthine + 2-Deoxy-D-ribose 1-phosphate (R02748, EC 2.4.2.1). Catalysed by purine-nucleoside phosphorylase: CBG49_08425.
Dimethylallyl diphosphate <=> tRNA containing 6-isopentenyladenosine. Dimethylallyl diphosphate + tRNA adenine <=> Diphosphate + tRNA containing 6-isopentenyladenosine (R01122, EC 2.5.1.75). Catalysed by tRNA dimethylallyltransferase: CBG49_08175.
D-Fructose <=> D-Fructose 6-phosphate. ATP + D-Fructose <=> ADP + D-Fructose 6-phosphate (R00760, EC 2.7.1.4). Catalysed by fructokinase: CBG49_06810.
D-Fructose 1-phosphate <=> Glycerone phosphate. D-Fructose 1-phosphate <=> Glycerone phosphate + D-Glyceraldehyde (R02568, EC 4.1.2.13). Catalysed by fructose-bisphosphate aldolase, class I: CBG49_01400; fructose-bisphosphate aldolase, class II: CBG49_09725.
alpha-D-Glucose <=> beta-D-Glucose (R01602, EC 5.1.3.3). Catalysed by aldose 1-epimerase: CBG49_09445, CBG49_12005.
alpha-D-Glucose <=> Dextrin. Dextrin + H2O <=> D-Glucose + Dextrin (R01791, EC 3.2.1.3). Catalysed by glucan 1,4-alpha-glucosidase: CBG49_00400, CBG49_02325, CBG49_05000.
CTP <=> CMP. CTP + H2O <=> CMP + Diphosphate (R00515, EC 3.6.1.-). Catalysed by nucleoside triphosphate pyrophosphatase: maf (CBG49_04950).
CMP <=> Cytidine. CMP + H2O <=> Cytidine + Orthophosphate (R00511, EC 3.1.3.5). Catalysed by 5'-nucleotidase: CBG49_10355; 5'/3'-nucleotidase: CBG49_07465.
Cytidine <=> Uridine. Cytidine + H2O <=> Uridine + Ammonia (R01878, EC 3.5.4.5). Catalysed by cytidine deaminase: cdd (CBG49_08835).
CMP <=> Cytidine. ATP + Cytidine <=> ADP + CMP (R00513, EC 2.7.1.48). Catalysed by uridine kinase: CBG49_08220.
CMP <=> Cytidine. UTP + Cytidine <=> UDP + CMP (R00516). Catalysed by uridine kinase: CBG49_08220.
CMP <=> Cytidine. GTP + Cytidine <=> GDP + CMP (R00517, EC 2.7.1.48). Catalysed by uridine kinase: CBG49_08220.
CMP <=> Cytidine. dATP + Cytidine <=> dADP + CMP (R01548). Catalysed by uridine kinase: CBG49_08220.
CMP <=> Cytidine. dGTP + Cytidine <=> dGDP + CMP (R02091). Catalysed by uridine kinase: CBG49_08220.
CMP <=> Cytidine. dCTP + Cytidine <=> dCDP + CMP (R02371). Catalysed by uridine kinase: CBG49_08220.
CMP <=> Cytidine. dUTP + Cytidine <=> dUDP + CMP (R02372). Catalysed by uridine kinase: CBG49_08220.
CDP <=> CMP. ATP + CMP <=> ADP + CDP (R00512, EC 2.7.4.25). Catalysed by CMP/dCMP kinase: CBG49_05075.
dUMP <=> dCMP. dCMP + H2O <=> dUMP + Ammonia (R01663, EC 3.5.4.12). Catalysed by dCMP deaminase: CBG49_12250.
dUTP <=> UTP. UTP + Formate <=> dUTP + CO2 + H2O (R11635, EC 1.1.98.6). Catalysed by ribonucleoside-triphosphate reductase (formate): nrdD.
CTP <=> dCTP. CTP + Formate <=> dCTP + CO2 + H2O (R11636, EC 1.1.98.6). Catalysed by ribonucleoside-triphosphate reductase (formate): nrdD.
L-Serine <=> Dehydroalanine. L-Serine <=> Dehydroalanine + H2O (R00590, EC 4.3.1.17). Catalysed by L-serine dehydratase: CBG49_13060.
L-Serine <=> L-Cysteine. L-Serine + Hydrogen sulfide <=> L-Cysteine + H2O (R00891, EC 4.2.1.22). Catalysed by cystathionine beta-synthase: CBG49_11515.
L-Serine <=> 5,10-Methylenetetrahydromethanopterin. L-Serine + 5,6,7,8-Tetrahydromethanopterin <=> 5,10-Methylenetetrahydromethanopterin + Glycine + H2O (R09099, EC 2.1.2.1). Catalysed by glycine hydroxymethyltransferase: glyA.
N-Acetyl-D-glucosamine <=> N-Acetyl-D-mannosamine (R01207, EC 5.1.3.8). Catalysed by N-acylglucosamine 2-epimerase: CBG49_11680.
Chitobiose <=> N-Acetyl-D-glucosamine. Chitobiose + H2O <=> 2 N-Acetyl-D-glucosamine (R00022, EC 3.2.1.52). Catalysed by beta-N-acetylhexosaminidase: CBG49_13875; hexosaminidase: CBG49_00525, CBG49_07235, CBG49_10295, CBG49_12235.
Uroporphyrinogen I <=> Coproporphyrinogen I. Uroporphyrinogen I <=> Coproporphyrinogen I + 4 CO2 (R04972, EC 4.1.1.37). Catalysed by uroporphyrinogen decarboxylase: hemE.
alpha-D-Ribose 1-phosphate <=> D-Ribose 5-phosphate (R01057, EC 5.4.2.2). Catalysed by phosphoglucomutase: CBG49_11700.
UMP <=> UTP. UTP + H2O <=> UMP + Diphosphate (R00662, EC 3.6.1.-). Catalysed by nucleoside triphosphate pyrophosphatase: maf.
UMP <=> Uridine. UMP + H2O <=> Uridine + Orthophosphate (R00963, EC 3.1.3.5). Catalysed by 5'-nucleotidase: CBG49_10355; 5'/3'-nucleotidase: CBG49_07465.
UMP <=> Uracil. UMP + Diphosphate <=> Uracil + 5-Phospho-alpha-D-ribose 1-diphosphate (R00966, EC 2.4.2.9). Catalysed by uracil phosphoribosyltransferase: CBG49_11165; pyrimidine operon attenuation protein / uracil phosphoribosyltransferase: CBG49_01050, CBG49_09325.
UMP <=> Uridine. UTP + Uridine <=> UDP + UMP (R00967). Catalysed by uridine kinase: CBG49_08220.
UMP <=> Uridine. GTP + Uridine <=> GDP + UMP (R00968, EC 2.7.1.48). Catalysed by uridine kinase: CBG49_08220.
UMP <=> Uridine. ITP + Uridine <=> IDP + UMP (R00970). Catalysed by uridine kinase: CBG49_08220.
UMP <=> Uridine. dGTP + Uridine <=> dGDP + UMP (R01880). Catalysed by uridine kinase: CBG49_08220.
UMP <=> Uridine. dTTP + Uridine <=> dTDP + UMP (R02097). Catalysed by uridine kinase: CBG49_08220.
UMP <=> Uridine. dCTP + Uridine <=> dCDP + UMP (R02327). Catalysed by uridine kinase: CBG49_08220.
UMP <=> Uridine. dUTP + Uridine <=> dUDP + UMP (R02332). Catalysed by uridine kinase: CBG49_08220.
Riboflavin <=> FMN. FMN + H2O <=> Riboflavin + Orthophosphate (R00548, EC 3.1.3.2). Catalysed by acid phosphatase (class A): CBG49_02710.
Thiamin diphosphate <=> Thiamin monophosphate. Thiamin diphosphate + H2O <=> Thiamin monophosphate + Orthophosphate (R00615, EC 3.6.1.-). Catalysed by ribosome biogenesis GTPase / thiamine phosphate phosphatase: rsgA.
Thiamin diphosphate <=> Thiamin triphosphate. Thiamin diphosphate + ADP <=> Thiamin triphosphate + AMP (R11319, EC 2.7.4.3). Catalysed by adenylate kinase: CBG49_00955.
2-Polyprenyl-6-methoxy-1,4-benzoquinone <=> 2-Polyprenyl-3-methyl-6-methoxy-1,4-benzoquinone. 2-Polyprenyl-6-methoxy-1,4-benzoquinone + S-Adenosyl-L-methionine <=> 2-Polyprenyl-3-methyl-6-methoxy-1,4-benzoquinone + S-Adenosyl-L-homocysteine (R08774). Catalysed by demethylmenaquinone methyltransferase / 2-methoxy-6-polyprenyl-1,4-benzoquinol methylase: CBG49_08035.
Links Ubiquinol and Ubiquinone. 2 Ubiquinol + Oxygen + 4 H+ <=> 2 Ubiquinone + 2 H2O + 4 H+ (R11325, EC 7.1.1.7). Catalysed by cytochrome bd ubiquinol oxidase subunit I: CBG49_13660; cytochrome bd ubiquinol oxidase subunit II: cydB (CBG49_13665).
L-Homocysteine <=> Hydrogen sulfide. L-Homocysteine + H2O <=> Hydrogen sulfide + Ammonia + 2-Oxobutanoate (R01283, EC 4.4.1.2). Catalysed by cystathionine gamma-lyase / homocysteine desulfhydrase: CBG49_00030.
meso-2,6-Diaminoheptanedioate <=> UDP-N-acetylmuramoyl-L-alanyl-gamma-D-glutamyl-meso-2,6-diaminopimelate. ATP + UDP-N-acetylmuramoyl-L-alanyl-D-glutamate + meso-2,6-Diaminoheptanedioate <=> ADP + Orthophosphate + UDP-N-acetylmuramoyl-L-alanyl-gamma-D-glutamyl-meso-2,6-diaminopimelate (R02788, EC 6.3.2.13). Catalysed by UDP-N-acetylmuramoyl-L-alanyl-D-glutamate--2,6-diaminopimelate ligase: CBG49_12130.
UDP-N-acetylmuramoyl-L-alanyl-gamma-D-glutamyl-meso-2,6-diaminopimelate <=> UDP-N-acetylmuramoyl-L-alanyl-D-glutamyl-6-carboxy-L-lysyl-D-alanyl-D-alanine. ATP + UDP-N-acetylmuramoyl-L-alanyl-gamma-D-glutamyl-meso-2,6-diaminopimelate + D-Alanyl-D-alanine <=> ADP + Orthophosphate + UDP-N-acetylmuramoyl-L-alanyl-D-glutamyl-6-carboxy-L-lysyl-D-alanyl-D-alanine (R04617, EC 6.3.2.10). Catalysed by UDP-N-acetylmuramoyl-tripeptide--D-alanyl-D-alanine ligase: CBG49_03260.
UDP-N-acetylmuramoyl-L-alanyl-D-glutamyl-6-carboxy-L-lysyl-D-alanyl-D-alanine <=> Undecaprenyl-diphospho-N-acetylmuramoyl-L-alanyl-D-glutamyl-meso-2,6-diaminopimeloyl-D-alanyl-D-alanine. UDP-N-acetylmuramoyl-L-alanyl-D-glutamyl-6-carboxy-L-lysyl-D-alanyl-D-alanine + di-trans,poly-cis-Undecaprenyl phosphate <=> UMP + Undecaprenyl-diphospho-N-acetylmuramoyl-L-alanyl-D-glutamyl-meso-2,6-diaminopimeloyl-D-alanyl-D-alanine (R05630, EC 2.7.8.13). Catalysed by phospho-N-acetylmuramoyl-pentapeptide-transferase: CBG49_12365.
Undecaprenyl-diphospho-N-acetylmuramoyl-L-alanyl-D-glutamyl-meso-2,6-diaminopimeloyl-D-alanyl-D-alanine <=> Undecaprenyl-diphospho-N-acetylmuramoyl-(N-acetylglucosamine)-L-alanyl-D-glutamyl-meso-2,6-diaminopimeloyl-D-alanyl-D-alanine. Undecaprenyl-diphospho-N-acetylmuramoyl-L-alanyl-D-glutamyl-meso-2,6-diaminopimeloyl-D-alanyl-D-alanine + UDP-N-acetyl-alpha-D-glucosamine <=> Undecaprenyl-diphospho-N-acetylmuramoyl-(N-acetylglucosamine)-L-alanyl-D-glutamyl-meso-2,6-diaminopimeloyl-D-alanyl-D-alanine + UDP (R05032, EC 2.4.1.227). Catalysed by UDP-N-acetylglucosamine--N-acetylmuramyl-(pentapeptide) pyrophosphoryl-undecaprenol N-acetylglucosamine transferase: murG (CBG49_09030).
Sucrose <=> D-Glucose + D-Fructose. Sucrose + H2O <=> D-Fructose + D-Glucose (R00801, EC 3.2.1.20, 3.2.1.26). Catalysed by alpha-glucosidase: CBG49_06250; beta-fructofuranosidase: CBG49_06790.
Cellobiose <=> D-Glucose. Cellobiose + H2O <=> 2 D-Glucose (R00306, EC 3.2.1.21). Catalysed by beta-glucosidase: CBG49_00250, CBG49_01745, CBG49_03815, CBG49_06110.
Cellulose <=> Cellodextrin. Cellulose + H2O <=> Cellulose + Cellodextrin (R11307, EC 3.2.1.4). Catalysed by endoglucanase: CBG49_07785.
Cellodextrin <=> Cellobiose. Cellodextrin + (n-2) H2O <=> (n-2) D-Glucose + Cellobiose (R02887, EC 3.2.1.21). Catalysed by beta-glucosidase: CBG49_00250, CBG49_01745, CBG49_03815, CBG49_06110.
Cellodextrin <=> Cellobiose (R11308, EC 3.2.1.4). Catalysed by endoglucanase: CBG49_07785.
beta-D-Glucoside <=> D-Glucose. beta-D-Glucoside + H2O <=> D-Glucose + ROH (R03527, EC 3.2.1.21). Catalysed by beta-glucosidase: CBG49_00250, CBG49_01745, CBG49_03815, CBG49_06110.
Nicotinate D-ribonucleotide <=> Nicotinate. Nicotinate D-ribonucleotide + Diphosphate + ADP + Orthophosphate <=> Nicotinate + 5-Phospho-alpha-D-ribose 1-diphosphate + ATP + H2O + H+ (R01724, EC 6.3.4.21). Catalysed by nicotinate phosphoribosyltransferase: pncB (CBG49_13975).
Nicotinate <=> Nicotinamide. Nicotinamide + H2O <=> Nicotinate + Ammonia (R01268, EC 3.5.1.19). Catalysed by nicotinamidase/pyrazinamidase: CBG49_09385.
Nicotinate D-ribonucleotide <=> Nicotinate D-ribonucleoside. Nicotinate D-ribonucleotide + H2O <=> Nicotinate D-ribonucleoside + Orthophosphate (R03346, EC 3.1.3.5). Catalysed by 5'-nucleotidase: CBG49_10355; 5'/3'-nucleotidase: CBG49_07465.
Nicotinate D-ribonucleoside <=> Nicotinate. Nicotinate D-ribonucleoside + Orthophosphate <=> Nicotinate + alpha-D-Ribose 1-phosphate + H+ (R02295, EC 2.4.2.1). Catalysed by purine-nucleoside phosphorylase: CBG49_08425.
NAD+ <=> NADP+. ATP + NAD+ <=> ADP + NADP+ (R00104, EC 2.7.1.23). Catalysed by NAD+ kinase: CBG49_02765.
NAD+ <=> Nicotinamide. NAD+ + Histone N6-acetyl-L-lysine + H2O <=> Nicotinamide + Histone-L-lysine + O-Acetyl-ADP-ribose + H+ (R10633, EC 2.3.1.286). Catalysed by NAD-dependent protein deacetylase/lipoamidase: CBG49_11420.
NAD+ <=> Nicotinamide. NAD+ + Protein N6-acetyl-L-lysine + H2O <=> Nicotinamide + Protein lysine + O-Acetyl-ADP-ribose + H+ (R10634, EC 2.3.1.286). Catalysed by NAD-dependent protein deacetylase/lipoamidase: CBG49_11420.
dGDP <=> dGTP. dGTP + Pyruvate <=> dGDP + Phosphoenolpyruvate (R01858, EC 2.7.1.40). Catalysed by pyruvate kinase: pyk.
dGDP <=> dGMP. ATP + dGMP <=> ADP + dGDP (R02090, EC 2.7.4.8). Catalysed by guanylate kinase: CBG49_08500.
dCDP <=> dCMP. ATP + dCMP <=> ADP + dCDP (R01665, EC 2.7.4.25). Catalysed by CMP/dCMP kinase: CBG49_05075.
L-Alanine <=> Pyruvate. L-Alanine + NAD+ + H2O <=> Pyruvate + Ammonia + NADH + H+ (R00396, EC 1.4.1.1). Catalysed by alanine dehydrogenase: CBG49_08440.
L-Alanine <=> D-Alanine (R00401, EC 5.1.1.1). Catalysed by alanine racemase: alr (CBG49_09115).
Indole <=> L-Tryptophan. L-Serine + Indole <=> L-Tryptophan + H2O (R00674, EC 4.2.1.20). Catalysed by tryptophan synthase alpha chain: CBG49_06275; tryptophan synthase beta chain: trpB.
Pyridoxal phosphate <=> Pyridoxamine phosphate. Pyridoxamine phosphate + H2O + Oxygen <=> Pyridoxal phosphate + Ammonia + Hydrogen peroxide (R00277, EC 1.4.3.5). Catalysed by pyridoxamine 5'-phosphate oxidase: pdxH.
O-Phospho-L-serine <=> L-Cysteine. O-Phospho-L-serine + Hydrogen sulfide <=> L-Cysteine + Orthophosphate (R07274, EC 2.5.1.47). Catalysed by cysteine synthase: cysK.
Thymidine <=> dTMP. ATP + Thymidine <=> ADP + dTMP (R01567, EC 2.7.1.21). Catalysed by thymidine kinase: CBG49_04890.
dTTP <=> dTMP. dTTP + H2O <=> dTMP + Diphosphate (R11323, EC 3.6.1.-). Catalysed by nucleoside triphosphate pyrophosphatase: maf.
Thymidine <=> dTMP. dTMP + H2O <=> Thymidine + Orthophosphate (R01569, EC 3.1.3.5). Catalysed by 5'-nucleotidase: CBG49_10355; 5'/3'-nucleotidase: CBG49_07465.
7,8-Diaminononanoate <=> 8-Amino-7-(carboxyamino)nonanoate. 7,8-Diaminononanoate + CO2 <=> 8-Amino-7-(carboxyamino)nonanoate (R12933, EC 6.3.3.3). Catalysed by dethiobiotin synthetase: bioD.
Biotin <=> Biotinyl-5'-AMP. ATP + Biotin <=> Diphosphate + Biotinyl-5'-AMP (R01074, EC 6.3.4.15). Catalysed by BirA family transcriptional regulator, biotin operon repressor / biotin---[acetyl-CoA-carboxylase] ligase: CBG49_08210.
Biotinyl-5'-AMP <=> Holo-[carboxylase]. Biotinyl-5'-AMP + Apo-[carboxylase] <=> AMP + Holo-[carboxylase] (R05145, EC 6.3.4.15). Catalysed by BirA family transcriptional regulator, biotin operon repressor / biotin---[acetyl-CoA-carboxylase] ligase: CBG49_08210.
HCO3- <=> CO2. HCO3- + H+ <=> CO2 + H2O (R10092, EC 4.2.1.1). Catalysed by carbonic anhydrase: CBG49_00720.
Starch <=> alpha-D-Glucose. Starch + H2O <=> D-Glucose + Starch (R01790, EC 3.2.1.3). Catalysed by glucan 1,4-alpha-glucosidase: CBG49_00400, CBG49_02325, CBG49_05000.
Starch <=> Dextrin. Starch <=> Dextrin + Maltose (R02112, EC 3.2.1.1). Catalysed by alpha-amylase: CBG49_00375; alpha-amylase: CBG49_01490.
Maltodextrin <=> Maltose. Maltodextrin + H2O <=> Maltose (R11262, EC 3.2.1.1). Catalysed by alpha-amylase: CBG49_00375; alpha-amylase: CBG49_01490.
Maltose <=> D-Glucose. Maltose + H2O <=> 2 D-Glucose (R00028, EC 3.2.1.20). Catalysed by alpha-glucosidase: CBG49_06250.
Maltose <=> D-Glucose. Maltose + Orthophosphate <=> D-Glucose + beta-D-Glucose 1-phosphate (R01555, EC 2.4.1.8). Catalysed by maltose phosphorylase: CBG49_01015.
Tetrahydrobiopterin <=> 7,8-Dihydrobiopterin. Tetrahydrobiopterin + NADP+ <=> 7,8-Dihydrobiopterin + NADPH + H+ (R11765, EC 1.5.1.3). Catalysed by dihydrofolate reductase: CBG49_05985.
Naringenin <=> Naringenin 7-O-beta-D-glucoside. Naringenin 7-O-beta-D-glucoside + H2O <=> Naringenin + beta-D-Glucose (R13081, EC 3.2.1.21). Catalysed by beta-glucosidase: CBG49_00250, CBG49_01745, CBG49_03815, CBG49_06110.
N-Acetylneuraminate <=> N-Acetyl-D-mannosamine. N-Acetylneuraminate <=> N-Acetyl-D-mannosamine + Pyruvate (R01811, EC 4.1.3.3). Catalysed by N-acetylneuraminate lyase: CBG49_11695.
(S)-4-Hydroxymandelonitrile <=> Dhurrin. Dhurrin + H2O <=> (S)-4-Hydroxymandelonitrile + beta-D-Glucose (R10035, EC 3.2.1.21). Catalysed by beta-glucosidase: CBG49_00250, CBG49_01745, CBG49_03815, CBG49_06110.
N-Acylsphingosine <=> Glucosylceramide. Glucosylceramide + H2O <=> D-Glucose + N-Acylsphingosine (R01498, EC 3.2.1.45). Catalysed by glucosylceramidase: CBG49_06100.
Galactosylceramide <=> GM4. Galactosylceramide + N-Acetylneuraminate <=> GM4 + H2O (R04018, EC 3.2.1.18). Catalysed by sialidase-1: CBG49_07560.
Propanoate <=> Propanoyl phosphate. ATP + Propanoate <=> ADP + Propanoyl phosphate (R01353, EC 2.7.2.1). Catalysed by acetate kinase: CBG49_09770.
D-Tagatose 6-phosphate <=> D-Tagatose 1,6-bisphosphate. D-Tagatose 6-phosphate + ATP <=> D-Tagatose 1,6-bisphosphate + ADP (R03236, EC 2.7.1.11). Catalysed by 6-phosphofructokinase 1: pfkA.
D-Tagatose 6-phosphate <=> D-Tagatose 1,6-bisphosphate. CTP + D-Tagatose 6-phosphate <=> CDP + D-Tagatose 1,6-bisphosphate (R03237, EC 2.7.1.11). Catalysed by 6-phosphofructokinase 1: pfkA.
D-Tagatose 6-phosphate <=> D-Tagatose 1,6-bisphosphate. UTP + D-Tagatose 6-phosphate <=> UDP + D-Tagatose 1,6-bisphosphate (R03238, EC 2.7.1.11). Catalysed by 6-phosphofructokinase 1: pfkA.
D-Tagatose 6-phosphate <=> D-Tagatose 1,6-bisphosphate. ITP + D-Tagatose 6-phosphate <=> IDP + D-Tagatose 1,6-bisphosphate (R03239, EC 2.7.1.11). Catalysed by 6-phosphofructokinase 1: pfkA.
Putrescine <=> N-Acetylputrescine. Acetyl-CoA + Putrescine <=> CoA + N-Acetylputrescine (R01154, EC 2.3.1.57). Catalysed by diamine N-acetyltransferase: CBG49_11935.
L-Glutamate 5-semialdehyde <=> L-Glutamate. L-Glutamate 5-semialdehyde + NAD+ + H2O <=> L-Glutamate + NADH + H+ (R00245, EC 1.2.1.88). Catalysed by 1-pyrroline-5-carboxylate dehydrogenase: pruA.
3'-Phosphoadenylyl sulfate <=> Adenylyl sulfate. 3'-Phosphoadenylyl sulfate + H2O <=> Adenylyl sulfate + Orthophosphate (R00508, EC 3.1.3.7). Catalysed by bifunctional oligoribonuclease and PAP phosphatase NrnA: CBG49_08815.
Lactose <=> alpha-D-Glucose + D-Galactose. Lactose + H2O <=> alpha-D-Glucose + D-Galactose (R01678, EC 3.2.1.23). Catalysed by beta-galactosidase: CBG49_00370, CBG49_01450, CBG49_03805, CBG49_03820.
Raffinose <=> Melibiose. Raffinose + H2O <=> Melibiose + D-Fructose (R02410, EC 3.2.1.26). Catalysed by beta-fructofuranosidase: CBG49_06790.
Stachyose <=> D-Gal alpha 1->6D-Gal alpha 1->6D-Glucose. Stachyose + H2O <=> D-Gal alpha 1->6D-Gal alpha 1->6D-Glucose + D-Fructose (R03635, EC 3.2.1.26). Catalysed by beta-fructofuranosidase: CBG49_06790.
sn-Glycerol 3-phosphate <=> Glycerone phosphate. sn-Glycerol 3-phosphate + NAD+ <=> Glycerone phosphate + NADH + H+ (R00842, EC 1.1.1.94). Catalysed by glycerol-3-phosphate dehydrogenase (NAD(P)+): CBG49_06200.
sn-Glycerol 3-phosphate <=> Glycerone phosphate. sn-Glycerol 3-phosphate + NADP+ <=> Glycerone phosphate + NADPH + H+ (R00844, EC 1.1.1.94). Catalysed by glycerol-3-phosphate dehydrogenase (NAD(P)+): CBG49_06200.
1,2-Diacyl-sn-glycerol <=> Phosphatidate. ATP + 1,2-Diacyl-sn-glycerol <=> ADP + Phosphatidate (R02240, EC 2.7.1.107). Catalysed by diacylglycerol kinase (ATP): CBG49_11500.
1-Aminocyclopropane-1-carboxylate <=> 2-Oxobutanoate. 1-Aminocyclopropane-1-carboxylate + H2O <=> 2-Oxobutanoate + Ammonia (R00997, EC 3.5.99.7). Catalysed by 1-aminocyclopropane-1-carboxylate deaminase: CBG49_14485.
Globotriaosylceramide <=> Globoside. H2O + Globoside <=> N-Acetyl-D-galactosamine + Globotriaosylceramide (R05963, EC 3.2.1.52). Catalysed by hexosaminidase: CBG49_00525, CBG49_07235, CBG49_10295, CBG49_12235.
GM3 <=> GM2. GM2 + H2O <=> GM3 + N-Acetyl-D-galactosamine (R06004, EC 3.2.1.52). Catalysed by hexosaminidase: CBG49_00525, CBG49_07235, CBG49_10295, CBG49_12235.
CDP-diacylglycerol <=> Phosphatidylglycerophosphate. CDP-diacylglycerol + sn-Glycerol 3-phosphate <=> CMP + Phosphatidylglycerophosphate (R01801, EC 2.7.8.5). Catalysed by CDP-diacylglycerol---glycerol-3-phosphate 3-phosphatidyltransferase: CBG49_02390.
Cardiolipin <=> Phosphatidylglycerol. 2 Phosphatidylglycerol <=> Cardiolipin + Glycerol (R07390, EC 2.7.8.-). Catalysed by cardiolipin synthase A/B: cls (CBG49_04035).
D-Glucose 6-phosphate <=> D-Fructose 6-phosphate (R00771, EC 5.3.1.9). Catalysed by glucose-6-phosphate isomerase: CBG49_03355.
Lactosylceramide <=> Glucosylceramide. Lactosylceramide + H2O <=> Glucosylceramide + D-Galactose (R03355, EC 3.2.1.23). Catalysed by beta-galactosidase: CBG49_00370, CBG49_01450, CBG49_03805, CBG49_03820.
Lactosylceramide sulfate <=> Gangliotriaosylceramide-II3 sulfate. Gangliotriaosylceramide-II3 sulfate + H2O <=> Lactosylceramide sulfate + N-Acetyl-D-galactosamine (R12963, EC 3.2.1.52). Catalysed by hexosaminidase: CBG49_00525, CBG49_07235, CBG49_10295, CBG49_12235.
Glutathione <=> Cys-Gly. Glutathione + H2O <=> Cys-Gly + L-Glutamate (R00494, EC 3.4.19.13). Catalysed by gamma-glutamyltranspeptidase / glutathione hydrolase: ggt (CBG49_12955).
Cys-Gly <=> Glycine + L-Cysteine. Cys-Gly + H2O <=> L-Cysteine + Glycine (R00899, EC 3.4.11.2). Catalysed by aminopeptidase N: CBG49_07015.
Glutathione <=> (5-L-Glutamyl)-L-amino acid. Glutathione + L-Amino acid <=> Cys-Gly + (5-L-Glutamyl)-L-amino acid (R01262, EC 2.3.2.2). Catalysed by gamma-glutamyltranspeptidase / glutathione hydrolase: ggt.
R-S-Glutathione <=> R-S-Cysteinylglycine. R-S-Glutathione + H2O <=> R-S-Cysteinylglycine + L-Glutamate (R03916, EC 2.3.2.2). Catalysed by gamma-glutamyltranspeptidase / glutathione hydrolase: ggt.
R-S-Cysteinylglycine <=> S-Substituted L-cysteine. R-S-Cysteinylglycine + H2O <=> S-Substituted L-cysteine + Glycine (R04951, EC 3.4.11.2). Catalysed by aminopeptidase N: CBG49_07015.
Glutathione disulfide <=> Glutathione. Hydrogen peroxide + 2 Glutathione <=> Glutathione disulfide + 2 H2O (R00274, EC 1.11.1.9). Catalysed by glutathione peroxidase: CBG49_06635.
L-Asparagine <=> L-Aspartate. ATP + L-Aspartate + Ammonia <=> AMP + Diphosphate + L-Asparagine (R00483, EC 6.3.1.1). Catalysed by aspartate--ammonia ligase: CBG49_07535.
L-Asparagine <=> L-Aspartate. L-Asparagine + H2O <=> L-Aspartate + Ammonia (R00485, EC 3.5.1.1). Catalysed by L-asparaginase: CBG49_06540, CBG49_11970.
ITP <=> IMP. ITP + H2O <=> IMP + Diphosphate (R00720, EC 3.6.1.66). Catalysed by XTP/dITP diphosphohydrolase: CBG49_09300.
ITP <=> IDP. ATP + IDP <=> ADP + ITP (R00722, EC 2.7.4.6). Catalysed by nucleoside-diphosphate kinase: CBG49_02945.
Dolichyl phosphate D-mannose <=> GDP-mannose + Dolichyl phosphate. GDP-mannose + Dolichyl phosphate <=> GDP + Dolichyl phosphate D-mannose (R01009, EC 2.4.1.83). Catalysed by dolichol-phosphate mannosyltransferase: CBG49_11505.
Acyl-[acyl-carrier protein] <=> trans-2,3-Dehydroacyl-[acyl-carrier protein]. Acyl-[acyl-carrier protein] + NADP+ <=> trans-2,3-Dehydroacyl-[acyl-carrier protein] + NADPH + H+ (R01404, EC 1.3.1.10). Catalysed by enoyl-[acyl-carrier protein] reductase I: CBG49_12995.
Deoxycytidine <=> dCMP. dCMP + H2O <=> Deoxycytidine + Orthophosphate (R01664, EC 3.1.3.5). Catalysed by 5'-nucleotidase: CBG49_10355; 5'/3'-nucleotidase: CBG49_07465.
Deoxycytidine <=> dCMP. ATP + Deoxycytidine <=> ADP + dCMP (R01666, EC 2.7.1.74). Catalysed by deoxyadenosine/deoxycytidine kinase: CBG49_11860.
Pyridoxal <=> Pyridoxamine. Pyridoxamine + H2O + Oxygen <=> Pyridoxal + Ammonia + Hydrogen peroxide (R01710, EC 1.4.3.5). Catalysed by pyridoxamine 5'-phosphate oxidase: pdxH.
Pyridoxal <=> Pyridoxine. Pyridoxine + Oxygen <=> Pyridoxal + Hydrogen peroxide (R01711, EC 1.4.3.5). Catalysed by pyridoxamine 5'-phosphate oxidase: pdxH.
O-Acetyl-L-homoserine <=> L-Homoserine. Acetyl-CoA + L-Homoserine <=> CoA + O-Acetyl-L-homoserine (R01776, EC 2.3.1.31). Catalysed by homoserine O-acetyltransferase/O-succinyltransferase: CBG49_14345.
Nicotinamide-beta-riboside <=> Nicotinamide. Nicotinamide-beta-riboside + Orthophosphate <=> Nicotinamide + alpha-D-Ribose 1-phosphate (R02294, EC 2.4.2.1). Catalysed by purine-nucleoside phosphorylase: CBG49_08425.
Nicotinamide-beta-riboside <=> Nicotinamide D-ribonucleotide. Nicotinamide D-ribonucleotide + H2O <=> Nicotinamide-beta-riboside + Orthophosphate (R02323, EC 3.1.3.5). Catalysed by 5'-nucleotidase: CBG49_10355; 5'/3'-nucleotidase: CBG49_07465.
Nicotinamide D-ribonucleotide <=> NAD+. ATP + Nicotinamide D-ribonucleotide <=> Diphosphate + NAD+ (R00137, EC 2.7.7.18). Catalysed by nicotinate-nucleotide adenylyltransferase: CBG49_08495.
Deoxycytidine <=> Deoxyuridine. Deoxycytidine + H2O <=> Deoxyuridine + Ammonia (R02485, EC 3.5.4.5). Catalysed by cytidine deaminase: cdd.
Deoxyuridine <=> dUMP. ATP + Deoxyuridine <=> ADP + dUMP (R02099, EC 2.7.1.21). Catalysed by thymidine kinase: CBG49_04890.
Deoxyuridine <=> dUMP. dUMP + H2O <=> Deoxyuridine + Orthophosphate (R02102, EC 3.1.3.5). Catalysed by 5'-nucleotidase: CBG49_10355; 5'/3'-nucleotidase: CBG49_07465.
Deoxyuridine <=> Uracil. Deoxyuridine + Orthophosphate <=> Uracil + 2-Deoxy-D-ribose 1-phosphate (R02484, EC 2.4.2.3, 2.4.2.1). Catalysed by uridine phosphorylase: CBG49_11530; purine-nucleoside phosphorylase: CBG49_08425.
(R)-S-Lactoylglutathione <=> Methylglyoxal. (R)-S-Lactoylglutathione <=> Glutathione + Methylglyoxal (R02530, EC 4.4.1.5). Catalysed by lactoylglutathione lyase: CBG49_04675.
beta-D-Fructose 6-phosphate <=> alpha-D-Glucose 6-phosphate. alpha-D-Glucose 6-phosphate <=> beta-D-Fructose 6-phosphate (R02740, EC 5.3.1.9). Catalysed by glucose-6-phosphate isomerase: CBG49_03355.
2-Deoxy-D-ribose 5-phosphate <=> D-Glyceraldehyde 3-phosphate. 2-Deoxy-D-ribose 5-phosphate <=> D-Glyceraldehyde 3-phosphate + Acetaldehyde (R01066, EC 4.1.2.4). Catalysed by deoxyribose-phosphate aldolase: deoC (CBG49_12180).
3-Oxoacyl-[acyl-carrier protein] <=> (3R)-3-Hydroxyacyl-[acyl-carrier protein]. (3R)-3-Hydroxyacyl-[acyl-carrier protein] + NADP+ <=> 3-Oxoacyl-[acyl-carrier protein] + NADPH + H+ (R02767, EC 1.1.1.100). Catalysed by 3-oxoacyl-[acyl-carrier protein] reductase: CBG49_02240, fabG.
(3R)-3-Hydroxyacyl-[acyl-carrier protein] <=> trans-2,3-Dehydroacyl-[acyl-carrier protein]. (3R)-3-Hydroxyacyl-[acyl-carrier protein] <=> trans-2,3-Dehydroacyl-[acyl-carrier protein] + H2O (R10208, EC 4.2.1.59). Catalysed by 3-hydroxyacyl-[acyl-carrier-protein] dehydratase: CBG49_07360, CBG49_15595, CBG49_15600; UDP-3-O-[3-hydroxymyristoyl] N-acetylglucosamine deacetylase / 3-hydroxyacyl-[acyl-carrier-protein] dehydratase: CBG49_11815.
UDP-N-acetylmuramoyl-L-alanine <=> UDP-N-acetylmuramoyl-L-alanyl-D-glutamate. ATP + UDP-N-acetylmuramoyl-L-alanine + D-Glutamate <=> ADP + Orthophosphate + UDP-N-acetylmuramoyl-L-alanyl-D-glutamate (R02783, EC 6.3.2.9). Catalysed by UDP-N-acetylmuramoylalanine--D-glutamate ligase: murD (CBG49_05060).
UDP-N-acetylmuramoyl-L-alanyl-gamma-D-glutamyl-L-lysine <=> UDPMurNAc(oyl-L-Ala-D-gamma-Glu-L-Lys-D-Ala-D-Ala). ATP + UDP-N-acetylmuramoyl-L-alanyl-gamma-D-glutamyl-L-lysine + D-Alanyl-D-alanine <=> ADP + Orthophosphate + UDPMurNAc(oyl-L-Ala-D-gamma-Glu-L-Lys-D-Ala-D-Ala) (R04573, EC 6.3.2.10). Catalysed by UDP-N-acetylmuramoyl-tripeptide--D-alanyl-D-alanine ligase: CBG49_03260.
UDPMurNAc(oyl-L-Ala-D-gamma-Glu-L-Lys-D-Ala-D-Ala) <=> MurAc(oyl-L-Ala-D-gamma-Glu-L-Lys-D-Ala-D-Ala)-diphospho-undecaprenol. UDPMurNAc(oyl-L-Ala-D-gamma-Glu-L-Lys-D-Ala-D-Ala) + di-trans,poly-cis-Undecaprenyl phosphate <=> UMP + MurAc(oyl-L-Ala-D-gamma-Glu-L-Lys-D-Ala-D-Ala)-diphospho-undecaprenol (R05629, EC 2.7.8.13). Catalysed by phospho-N-acetylmuramoyl-pentapeptide-transferase: CBG49_12365.
MurAc(oyl-L-Ala-D-gamma-Glu-L-Lys-D-Ala-D-Ala)-diphospho-undecaprenol <=> Undecaprenyl-diphospho-N-acetylmuramoyl-(N-acetylglucosamine)-L-alanyl-gamma-D-glutamyl-L-lysyl-D-alanyl-D-alanine. MurAc(oyl-L-Ala-D-gamma-Glu-L-Lys-D-Ala-D-Ala)-diphospho-undecaprenol + UDP-N-acetyl-alpha-D-glucosamine <=> Undecaprenyl-diphospho-N-acetylmuramoyl-(N-acetylglucosamine)-L-alanyl-gamma-D-glutamyl-L-lysyl-D-alanyl-D-alanine + UDP (R05662, EC 2.4.1.227). Catalysed by UDP-N-acetylglucosamine--N-acetylmuramyl-(pentapeptide) pyrophosphoryl-undecaprenol N-acetylglucosamine transferase: murG.
XTP <=> Xanthosine 5'-phosphate. XTP + H2O <=> Xanthosine 5'-phosphate + Diphosphate (R02720, EC 3.6.1.66). Catalysed by XTP/dITP diphosphohydrolase: CBG49_09300.
Pantetheine <=> Pantetheine 4'-phosphate. ATP + Pantetheine <=> ADP + Pantetheine 4'-phosphate (R02971, EC 2.7.1.33). Catalysed by type III pantothenate kinase: CBG49_03715.
UDP-N-acetylmuramoyl-L-alanine <=> UDP-N-acetylmuramate. ATP + UDP-N-acetylmuramate + L-Alanine <=> ADP + Orthophosphate + UDP-N-acetylmuramoyl-L-alanine (R03193, EC 6.3.2.8). Catalysed by UDP-N-acetylmuramate--alanine ligase: CBG49_09040.
3'-AMP <=> Adenosine. 3'-AMP + H2O <=> Adenosine + Orthophosphate (R01562, EC 3.1.3.6). Catalysed by 5'/3'-nucleotidase: CBG49_07465.
3'-UMP <=> Uridine. 3'-UMP + H2O <=> Uridine + Orthophosphate (R01877, EC 3.1.3.6). Catalysed by 5'/3'-nucleotidase: CBG49_07465.
Carbamate <=> Carbamoyl phosphate. ATP + Carbamate <=> ADP + Carbamoyl phosphate (R01395, EC 6.3.5.5). Catalysed by carbamoyl-phosphate synthase large subunit: CBG49_11575; carbamoyl-phosphate synthase small subunit: CBG49_13280.
D-Allose 6-phosphate <=> D-Allulose 6-phosphate (R09030, EC 5.3.1.6). Catalysed by ribose 5-phosphate isomerase B: rpiB.
L-Selenocysteine <=> L-Alanine + Hydrogen selenide. L-Selenocysteine + Reduced acceptor <=> Hydrogen selenide + L-Alanine + Acceptor (R03599, EC 4.4.1.16). Catalysed by cysteine desulfurase / selenocysteine lyase: CBG49_11755.
Glutaminyl-tRNA <=> L-Glutamine. ATP + L-Glutamine + tRNA(Gln) <=> AMP + Diphosphate + Glutaminyl-tRNA (R03652, EC 6.1.1.18). Catalysed by glutaminyl-tRNA synthetase: CBG49_15640.
3'-CMP <=> Cytidine. 3'-CMP + H2O <=> Cytidine + Orthophosphate (R02370, EC 3.1.3.6). Catalysed by 5'/3'-nucleotidase: CBG49_07465.
Globoside <=> alpha-D-Galactosyl-(1->4)-beta-D-galactosyl-(1->4)-beta-D-glucosyl-(1<->1)-ceramide. alpha-D-Galactosyl-(1->4)-beta-D-galactosyl-(1->4)-beta-D-glucosyl-(1<->1)-ceramide + N-Acetyl-D-galactosamine <=> Globoside + H2O (R04184, EC 3.2.1.52). Catalysed by hexosaminidase: CBG49_00525, CBG49_07235, CBG49_10295, CBG49_12235.
N-Acetyl-D-galactosaminyl-(N-acetylneuraminyl)-D-galactosyl-D-glucosylceramide <=> GM3. N-Acetyl-D-galactosaminyl-(N-acetylneuraminyl)-D-galactosyl-D-glucosylceramide + H2O <=> GM3 + N-Acetyl-D-galactosamine (R04586, EC 3.2.1.52). Catalysed by hexosaminidase: CBG49_00525, CBG49_07235, CBG49_10295, CBG49_12235.
GM3 <=> Lactosylceramide. Lactosylceramide + N-Acetylneuraminate <=> GM3 + H2O (R03491, EC 3.2.1.18). Catalysed by sialidase-1: CBG49_07560.
L-Selenocystathionine <=> Selenohomocysteine. L-Selenocystathionine + H2O <=> Selenohomocysteine + Ammonia + Pyruvate (R04941, EC 4.4.1.13). Catalysed by cysteine-S-conjugate beta-lyase: CBG49_11490.
Selenohomocysteine <=> L-Selenomethionine. Selenohomocysteine + 5-Methyltetrahydropteroyltri-L-glutamate <=> L-Selenomethionine + Tetrahydropteroyltri-L-glutamate (R09365, EC 2.1.1.14). Catalysed by 5-methyltetrahydropteroyltriglutamate--homocysteine methyltransferase: CBG49_12965.
L-Selenomethionine <=> Selenomethionyl-tRNA(Met). ATP + L-Selenomethionine + tRNA(Met) <=> AMP + Diphosphate + Selenomethionyl-tRNA(Met) (R04773, EC 6.1.1.10). Catalysed by methionyl-tRNA synthetase: CBG49_12340.
GA2 <=> Lactosylceramide. GA2 + H2O <=> Lactosylceramide + N-Acetyl-D-galactosamine (R03492, EC 3.2.1.52). Catalysed by hexosaminidase: CBG49_00525, CBG49_07235, CBG49_10295, CBG49_12235.
Guanosine 3'-phosphate <=> Guanosine. Guanosine 3'-phosphate + H2O <=> Guanosine + Orthophosphate (R02148, EC 3.1.3.6). Catalysed by 5'/3'-nucleotidase: CBG49_07465.
L-Allothreonine <=> Glycine. L-Allothreonine <=> Glycine + Acetaldehyde (R06171, EC 4.1.2.48). Catalysed by threonine aldolase: CBG49_04020.
Linamarin <=> Acetone cyanohydrin. Linamarin + H2O <=> Acetone cyanohydrin + beta-D-Glucose (R10040, EC 3.2.1.21). Catalysed by beta-glucosidase: CBG49_00250, CBG49_01745, CBG49_03815, CBG49_06110.
(S)-2-Aminobutanoate <=> 2-Oxobutanoate. (S)-2-Aminobutanoate + 2-Oxoglutarate <=> 2-Oxobutanoate + L-Glutamate (R10991, EC 2.6.1.42). Catalysed by branched-chain amino acid aminotransferase: CBG49_12715.
Dextran <=> Isomaltose (R11309, EC 3.2.1.11). Catalysed by dextranase: CBG49_02315.
H. pylori KDO2-lipid IVA <=> Stearoyl-KDO2-lipid IVA. Octadecanoyl-[acyl-carrier protein] + H. pylori KDO2-lipid IVA <=> Stearoyl-KDO2-lipid IVA + Acyl-carrier protein (R12193, EC 2.3.1.-). Catalysed by Kdo2-lipid IVA lauroyltransferase/acyltransferase: CBG49_13800.
Daidzin <=> Daidzein. Daidzin + H2O <=> Daidzein + beta-D-Glucose (R13051, EC 3.2.1.21). Catalysed by beta-glucosidase: CBG49_00250, CBG49_01745, CBG49_03815, CBG49_06110.
Acyl-[acyl-carrier protein] + Malonyl-[acyl-carrier protein] <=> 3-Oxoacyl-[acyl-carrier protein] + CO2 + Acyl-carrier protein (R02768, EC 2.3.1.179, 2.3.1.41). Catalysed by 3-oxoacyl-[acyl-carrier-protein] synthase I: CBG49_00405, CBG49_02565; 3-oxoacyl-[acyl-carrier-protein] synthase II: CBG49_01190, CBG49_05880, fabF.

Other genes on the map:
atpB (CBG49_12825): F-type H+-transporting ATPase subunit a [K02108]
atpF (CBG49_12835): F-type H+-transporting ATPase subunit b [K02109]
atpE (CBG49_12830): F-type H+-transporting ATPase subunit c [K02110]
CBG49_12845: ATP synthase subunit alpha [K02111; EC 7.1.2.2, 7.2.2.1]
CBG49_01850: ATP synthase subunit beta [K02112; EC 7.1.2.2, 7.2.2.1]
atpH (CBG49_12840): F-type H+-transporting ATPase subunit delta [K02113]
CBG49_01855: hypothetical protein [K02114]
atpG (CBG49_12855): F-type H+-transporting ATPase subunit gamma [K02115]
nagB (CBG49_05525): glucosamine-6-phosphate deaminase [K02564; EC 3.5.99.6]
CBG49_12140: penicillin-binding protein [K03587; EC 3.4.16.4]
CBG49_07645: FAD-dependent oxidoreductase [K03885; EC 1.6.5.9]
CBG49_02140: penicillin-binding protein [K05366; EC 2.4.99.28, 3.4.16.4]
CBG49_13770: penicillin-binding protein [K05366; EC 2.4.99.28, 3.4.16.4]
pbpC (CBG49_13300): penicillin-binding protein 1C [K05367; EC 2.4.99.28]
mrdA (CBG49_04970): penicillin-binding protein 2 [K05515; EC 3.4.16.4]

Modules complete in this genome:
Cysteine biosynthesis, serine => cysteine (M00021)
Tryptophan biosynthesis, chorismate => tryptophan (M00023)
C10-C20 isoprenoid biosynthesis, bacteria (M00364)
De novo purine biosynthesis, PRPP + glutamine => IMP (M00048)
Adenine ribonucleotide biosynthesis, IMP => ADP,ATP (M00049)
Guanine ribonucleotide biosynthesis, IMP => GDP,GTP (M00050)
Pyrimidine ribonucleotide biosynthesis, UMP => UDP/UTP,CDP/CTP (M00052)
Deoxyribonucleotide biosynthesis, ADP/GDP/CDP/UDP => dATP/dGTP/dCTP/dUTP (M00053)
beta-Oxidation, acyl-CoA synthesis (M00086)
CMP-KDO biosynthesis, ribulose-5P => CMP-KDO (M00063)
C1-unit interconversion, prokaryotes (M00140)
Citrate cycle, first carbon oxidation, oxaloacetate => 2-oxoglutarate (M00010)
Citrate cycle, second carbon oxidation, 2-oxoglutarate => oxaloacetate (M00011)
Glycolysis, core module involving three-carbon compounds (M00002)
Gluconeogenesis, oxaloacetate => fructose-6P (M00003)
PRPP biosynthesis, ribose-5P => PRPP (M00005)
Pentose phosphate pathway, non-oxidative phase, fructose-6P => ribose-5P (M00007)
Citrate cycle (TCA cycle, Krebs cycle) (M00009)
Coenzyme A biosynthesis, pantothenate => CoA (M00120)
Heme biosynthesis, plants and bacteria, glutamate => heme (M00121)
Biotin biosynthesis, pimeloyl-ACP/CoA => biotin (M00123)
Galactose degradation, Leloir pathway, galactose => alpha-D-glucose-1P (M00632)
UDP-Gal biosynthesis, Gal => UDP-Gal (M00554)
F-type ATPase, prokaryotes and chloroplasts (M00157)
Phosphate acetyltransferase-acetate kinase pathway, acetyl-CoA => acetate (M00579)
Fatty acid biosynthesis, initiation (M00082)
Fatty acid biosynthesis, elongation (M00083)
Pyruvate oxidation, pyruvate => acetyl-CoA (M00307)
Phosphatidylethanolamine (PE) biosynthesis, PA => PS => PE (M00093)
dTDP-L-Rha biosynthesis, Glc-1P => dTDP-L-Rha (M00793)
Lipoic acid biosynthesis, plants and bacteria, octanoyl-ACP => dihydrolipoyl-E2/H (M00881)
Proline degradation, proline => glutamate (M00970)
GDP-L-Fuc biosynthesis, GDP-Man => GDP-L-Fuc (M01016)
GDP-Man biosynthesis, Fru-6P => GDP-Man (M01000)
